One subsystem of AGORA2 Escherichia coli D9, a genome-scale metabolic model of Escherichia coli D9, version 2.01: 24 reactions and 36 genes.

1. acetaldehyde dehydrogenase (acetylating), EC 1.2.1.10
   Acetaldehyde + CoA + NAD+ ⇌ Acetyl-CoA + H+ + NADH  (cytosol)
   Genes: SSJG_RS20935 or SSJG_RS15515

2. Acetyl-CoA:carbon-dioxide ligase (ADP-forming), EC 6.4.1.2
   Acetyl-CoA + Carboxybiotin-carboxyl-carrier protein → Holocarboxylase (biotin covalent bound to Lys residue of apoC) + Malonyl-CoA  (cytosol)
   Genes: SSJG_RS00505 and SSJG_RS20330

3. Pyruvate-flavodoxin oxidoreductase (EC 1.2.7.-), EC 1.2.7.1
   Acetyl-CoA + CO2 + Reduced ferredoxin ⇌ CoA + Oxidized ferredoxin + H+ + Pyruvate  (cytosol)
   Genes: SSJG_RS16055

4. D-Lactate Dehydrogenase, EC 1.1.1.28
   D-lactate + NAD+ ⇌ H+ + NADH + Pyruvate  (cytosol)
   Genes: SSJG_RS19485 or SSJG_RS16070

5. pyruvate formate lyase, EC 2.3.1.54
   CoA + Pyruvate → Acetyl-CoA + Formate  (cytosol)
   Genes: (SSJG_RS03645 or SSJG_RS03000 or SSJG_RS13295 or SSJG_RS00345) or (SSJG_RS03640 or SSJG_RS03005 or SSJG_RS00340)

6. phosphotransacetylase, EC 2.3.1.8
   Acetyl-CoA + phosphate ⇌ Acetyl phosphate + CoA  (cytosol)
   Genes: SSJG_RS20235

7. acetate kinase, EC 2.7.2.1
   Acetate + ATP ⇌ Acetyl phosphate + ADP  (cytosol)
   Genes: SSJG_RS13300 or SSJG_RS20230

8. acylphosphatase (2), EC 3.6.1.7
   Acetyl phosphate + H2O → Acetate + H+ + phosphate  (cytosol)
   Genes: SSJG_RS14250

9. Formate-hydrogen lyase, EC 1.2.1.2, 1.12.1.2
   Formate + H+ → CO2 + Hydrogen  (cytosol)

10. pyruvate oxidase, EC 1.2.2.2
   H2O + Pyruvate + Ubiquinone-8 → Acetate + CO2 + Ubiquinol-8  (cytosol)
   Genes: SSJG_RS03455

11. 2-Oxogluterate synthase, EC 1.2.4.2, 1.8.1.4, 2.3.1.61
   CO2 + NADH + Succinyl-CoA → 2-Oxoglutarate + CoA + NAD+  (cytosol)
   Genes: SSJG_RS02525 or SSJG_RS02530

12. alcohol dehydrogenase (glycerol), EC 1.1.1.1
   D-Glyceraldehyde + H+ + NADH ⇌ Glycerol + NAD+  (cytosol)
   Genes: SSJG_RS15515 or SSJG_RS08810 or SSJG_RS03785 or SSJG_RS06910 or SSJG_RS16485

13. Lactaldehyde Dehydrogenase, EC 1.2.1.22
   H2O + (S)-lactaldehyde + NAD+ → 2 H+ + L-lactate + NADH  (cytosol)
   Genes: SSJG_RS03790 or SSJG_RS16220

14. L-Lactate dehydrogenase, irreversible
   2 Ferricytochrome c + L-lactate → 2 Ferrocytochrome C + 2 H+ + Pyruvate  (cytosol)
   Genes: SSJG_RS01615

15. L-Lactate dehydrogenase (ubiquinone), EC 1.1.2.3
   L-lactate + Ubiquinone-8 → Pyruvate + Ubiquinol-8  (cytosol)
   Genes: SSJG_RS01615

16. L-Lactate dehydrogenase (menaquinone), EC 1.1.2.3
   L-lactate + Menaquinone 8 → Menaquinol 8 + Pyruvate  (cytosol)
   Genes: SSJG_RS01615

17. Malic Enzyme (NADP), EC 1.1.1.40
   L-malate + NADP+ → CO2 + NADPH + Pyruvate  (cytosol)
   Genes: SSJG_RS20975

18. phosphoenolpyruvate carboxylase, reversible, EC 4.1.1.31
   H+ + Oxaloacetate + phosphate ⇌ CO2 + H2O + Phosphoenolpyruvate  (cytosol)
   Genes: SSJG_RS00320

19. Dihydroxyacetone phosphotransferase, EC 2.7.1.121
   glycerone + Phosphoenolpyruvate → Dihydroxyacetone phosphate + Pyruvate  (cytosol)
   Genes: SSJG_RS15310 or SSJG_RS15310 or SSJG_RS15310 or SSJG_RS15315 or SSJG_RS15310 or SSJG_RS15320

20. Methylglyoxal Synthase, EC 4.2.3.3
   Dihydroxyacetone phosphate → methylglyoxal + phosphate  (cytosol)
   Genes: SSJG_RS14225

21. Lactoylglutathione Lyase, EC 4.4.1.5
   Reduced glutathione + methylglyoxal → (R)-S-lactoylglutathionate(1-)  (cytosol)
   Genes: SSJG_RS17190

22. Hydroxyacylglutathione Hydrolase, EC 3.1.2.6
   H2O + (R)-S-lactoylglutathionate(1-) → Reduced glutathione + H+ + D-lactate  (cytosol)
   Genes: SSJG_RS07530

23. D-Lactate dehydrogenase irreversible, EC 1.1.2.4, 1.1.2.5
   2 Ferricytochrome c + D-lactate → 2 Ferrocytochrome C + 2 H+ + Pyruvate  (cytosol)
   Genes: SSJG_RS19485 or SSJG_RS16070

24. D-lactate dehydrogenase, EC 1.1.2.4
   D-lactate + Ubiquinone-8 → Pyruvate + Ubiquinol-8  (cytosol)
   Genes: SSJG_RS16070 or SSJG_RS19485

Subsystem: Pyruvate metabolism